A KEGG organism pathway
Organism: Agrococcus sp. SCSIO52902
Derived from the reference map by orthology, which does not show that the pathway is active here.
Only part of this genome's gene assignments is listed here.

Genes
- atpA (MU522_08825): F-type H+/Na+-transporting ATPase subunit alpha [K02111; EC 7.1.2.2, 7.2.2.1]

This pathway is Photosynthesis - Agrococcus sp. SCSIO52902.
KEGG pathway agri00195
Class: Metabolism > Energy metabolism

Photosynthesis in green plants and specialized bacteria is the process of utilizing light energy to synthesize organic compounds from carbon dioxide and water. It consists of the light dependent part (light reaction) and the light independent part (dark reaction, carbon fixation). The light reaction takes place in thylakoid, a membrane-bound compartment inside chloroplasts and cyanobacteria. The light energy is used by photosystems I and II to generate proton motive force and reducing power (NADPH or NADH). The proton motive force is used by ATP synthase to generate ATP, essentially in the same way as the mitochondrial respiratory chain. The supplies of ATP and NAD(P)H are then used to fix carbon dioxide.
